One subsystem of Gut microbiome atlas model msp_0166, a genome-scale metabolic model of Bifidobacterium longum (metagenomic species pangenome msp_0166): 4 reactions.
The model file names no subsystems; reactions are grouped by the subsystem or pathway that their identifiers have in BiGG, VMH, KEGG or MetaCyc, so a group may be only a fragment of its pathway.

- ATP + D-fructose-6-phosphate => ADP + D-fructose-1,6-bisphosphate in the cytosol. ATP:D-fructose-6-phosphate 1-phosphotransferase (EC 2.7.1.11), no gene assigned.
- D-fructose-1,6-bisphosphate <=> Glycerone-phosphate + Glyceraldehyde3-phosphate in the cytosol. D-Fructose-1,6-bisphosphate D-glyceraldehyde-3-phosphate-lyase (EC 4.1.2.13), no gene assigned.
- Coenzyme F420 + H2 => Reduced coenzyme F420 in the cytosol. Hydrogen:(acceptor) oxidoreductase (EC 1.12.98.1), no gene assigned.
- H2O + Formylmethanofuran <=> Formate + Methanofuran in the cytosol. rxn07849 (EC 1.2.99.5), no gene assigned.

Subsystem: Methane metabolism